# PRPP Biosynthesis (SMP0426035)

Organism: Acidaminococcus fermentans DSM 20731
Category: Metabolite Pathway / Metabolic
Propagated by homology from SMP0000926

## Description
The biosynthesis of phosphoribosyl pyrophosphate begins as a product of the pentose phosphate and D-ribose 5-phosphate interaction. When catalyzed with a phosphopentomutase, the product is a ribose 1-phosphate. Ribose 1-phosphate can interact spontaneously with ATP resulting in a release of hydrogen ion, ADP and a ribose 1,5-biphosphate. Ribose 1,5-biphosphate is then phosphorylated through a ribose 1,5-bisphosphokinase resulting in the release of ADP and phosphoribosyl pyrophosphate. Phosphoribosyl pyrophosphate will then participate in the purine nucleotides de novo biosynthesis pathway. Alternatively pentose phosphate and D-ribose 5-phosphate's interaction can be phosphorylated through an ATP driven ribose-phosphate diphosphokinase resulting in a release of a hydrogen ion, an AMP and a phosphoribosyl pyrophosphate which will again participate in the purine nucleotides de novo biosynthesis pathway.